GCA_000024945.1 (dienerlab/2026_strain_course): thymine degradation
Organism: an organism or community that the file does not name
11 reactions and 2 genes.

1. 5,6-Dihydrouracil:NADP+ oxidoreductase (rxn00720_c0), EC 1.3.1.2
   NADP + Hydrouracil <-> H+ + NADPH + Uracil  (cytosol)
   KEGG R00978; MetaNetX MNXR97814

2. 5,6-Dihydrothymine:NADP+ oxidoreductase (rxn01028_c0), EC 1.3.1.2
   NADP + Dihydrothymine <-> H+ + NADPH + Thymine  (cytosol)
   MetaNetX MNXR97815

3. 5,6-Dihydrouracil amidohydrolase (rxn01626_c0), EC 3.5.2.2
   H2O + Hydrouracil -> H+ + 3-Ureidopropanoate  (cytosol)
   Genes: CP001820_1_1267
   KEGG R02269; MetaNetX MNXR97432

4. N-Carbamoyl-beta-alanine amidohydrolase (rxn00654_c0), EC 3.5.1.6
   H2O + 2 H+ + 3-Ureidopropanoate -> CO2 + NH3 + beta-Alanine  (cytosol)
   Genes: CP001820_1_154
   KEGG R00905; MetaNetX MNXR96347

5. 5,6-Dihydrothymine amidohydrolase (rxn02190_c0), EC 3.5.2.2
   H2O + Dihydrothymine <-> H+ + 3-Ureidoisobutyrate  (cytosol)
   Genes: CP001820_1_1267

6. 3-Ureidoisobutyrate amidohydrolase (rxn03188_c0), EC 3.5.1.6
   H2O + 2 H+ + 3-Ureidoisobutyrate -> CO2 + NH3 + 3-Aminoisobutanoate  (cytosol)
   Genes: CP001820_1_154

7. 3-Ureidoisobutyrate amidohydrolase (rxn15489_c0), EC 3.5.1.6
   H2O + 2 H+ + 3-Ureidoisobutyrate -> CO2 + NH3 + D-3-Amino-isobutanoate  (cytosol)
   Genes: CP001820_1_154

8. 3-Ureidoisobutyrate amidohydrolase (rxn15490_c0), EC 3.5.1.6
   H2O + 2 H+ + 3-Ureidoisobutyrate -> CO2 + NH3 + L-3-Amino-isobutyrate  (cytosol)
   Genes: CP001820_1_154

9. 5,6-dihydro-5-fluorouracil:NADP+ 5-oxidoreductase (rxn11754_c0), EC 1.3.1.2
   H+ + NADPH + 5-FU <-> NADP + 5-Fluorodihydrouracil  (cytosol)
   KEGG R08226; MetaNetX MNXR95070

10. 5,6-dihydro-5-fluorouracil amidohydrolase (rxn11755_c0), EC 3.5.2.2
   H2O + 5-Fluorodihydrouracil <-> H+ + 2-Fluoro-3-ureidopropionic acid  (cytosol)
   Genes: CP001820_1_1267
   KEGG R08227; MetaNetX MNXR95055

11. alpha-fluoro-beta-ureidopropionic acid amidohydrolase (rxn11756_c0), EC 3.5.1.6
   H2O + 2 H+ + 2-Fluoro-3-ureidopropionic acid -> CO2 + NH3 + alpha-Fluoro-beta-alanine  (cytosol)
   Genes: CP001820_1_154
   KEGG R08228; MetaNetX MNXR95504